Path2Models BMID000000140741: Histidine metabolism
Organism: Dehalococcoides sp. (strain CBDB1)
11 reactions and 20 genes.
The model assigns no subsystems; reactions are grouped by the KEGG pathway of their KEGG reaction, so a group may be only a fragment of its pathway. Arrows are two-way because the pipeline did not curate directions.

1. 1-(5-phospho-D-ribosyl)-ATP:diphosphate phospho-alpha-D-ribosyl-transferase, EC 2.4.2.17
   ATP + 5-phosphoribosyl diphosphate ⇌ diphosphate(3-) + 1-(5-phospho-D-ribosyl)-ATP  (intracellular)
   Genes: cbdb_A828 or MetaCyc_GJXW_716_MONOMER
   KEGG R01071

2. Phosphoribosyl-ATP pyrophosphohydrolase, EC 3.6.1.31
   H(+) + diphosphate(3-) + 1-(5-phosphoribosyl)-5'-AMP ⇌ 1-(5-phospho-D-ribosyl)-ATP + H2O  (intracellular)
   Genes: MetaCyc_GJXW_1094_MONOMER
   KEGG R04035

3. 5-Amino-2-oxopentanoate:2-oxoglutarate aminotransferase, EC 2.6.1.9
   3-(imidazol-4-yl)-2-oxopropyl phosphate(2-) + L-glutamate ⇌ L-histidinol phosphate(1-) + 2-oxoglutarate  (intracellular)
   Genes: cbdb_A639 or cbdb_A825 or MetaCyc_GJXW_714_MONOMER
   KEGG R03243

4. L-Histidinol-phosphate phosphohydrolase, EC 3.1.3.15
   L-histidinol(1+) + phosphate ⇌ L-histidinol phosphate(1-) + H2O  (intracellular)
   Genes: MetaCyc_GJXW_713_MONOMER
   KEGG R03013

5. D-erythro-1-(Imidazol-4-yl)glycerol 3-phosphate hydro-lyase, EC 4.2.1.19
   3-(imidazol-4-yl)-2-oxopropyl phosphate(2-) + H2O ⇌ D-erythro-1-(imidazol-4-yl)glycerol 3-phosphate(2-)  (intracellular)
   Genes: cbdb_A824 or MetaCyc_GJXW_713_MONOMER
   KEGG R03457

6. R04558, EC 2.4.2.-, 4.1.3.-
   H(+) + D-erythro-1-(imidazol-4-yl)glycerol 3-phosphate(2-) + 5-amino-1-(5-phospho-D-ribosyl)imidazole-4-carboxamide(2-) + L-glutamate ⇌ 5-[(5-phospho-1-deoxy-D-ribulos-1-ylimino)methylamino]-1-(5-phospho-D-ribosyl)imidazole-4-carboxamide + L-glutamine zwitterion  (intracellular)
   Genes: cbdb_A1057 or cbdb_A916 or cbdb_A1060 or MetaCyc_GJXW_917_MONOMER or MetaCyc_GJXW_920_MONOMER
   KEGG R04558

7. N-(5'-Phospho-D-ribosylformimino)-5-amino-1- (5''-phospho-D-ribosyl)-4-imidazolecarboxamide ketol-isomerase, EC 5.3.1.16
   1-(5-phospho-D-ribosyl)-5-[(5-phospho-D-ribosylamino)methylideneamino]imidazole-4-carboxamide(4-) ⇌ 5-[(5-phospho-1-deoxy-D-ribulos-1-ylimino)methylamino]-1-(5-phospho-D-ribosyl)imidazole-4-carboxamide  (intracellular)
   Genes: cbdb_A1278 or MetaCyc_GJXW_1096_MONOMER
   KEGG R04640

8. 1-(5-phospho-D-ribosyl)-AMP 1,6-hydrolase, EC 3.5.4.19
   1-(5-phospho-D-ribosyl)-5-[(5-phospho-D-ribosylamino)methylideneamino]imidazole-4-carboxamide(4-) ⇌ 1-(5-phosphoribosyl)-5'-AMP + H2O  (intracellular)
   Genes: cbdb_A1276 or MetaCyc_GJXW_1094_MONOMER
   KEGG R04037

9. S-adenosyl-L-methionine:L-histidine N-methyltransferase, EC 2.1.1.-
   H(+) + S-adenosyl-L-homocysteine + N(pros)-methyl-L-histidine ⇌ L-histidine zwitterion + S-adenosyl-L-methionine  (intracellular)
   Genes: cbdb_A1043 or cbdb_A1683
   KEGG R01159

10. L-histidinal:NAD+ oxidoreductase, EC 1.1.1.23
   H2O + L-histidinal + NAD(+) ⇌ 2 H(+) + NADH(2-) + L-histidine zwitterion  (intracellular)
   Genes: cbdb_A826 or MetaCyc_GJXW_715_MONOMER
   KEGG R01163

11. L-Histidinol:NAD+ oxidoreductase, EC 1.1.1.23
   H(+) + NADH(2-) + L-histidinal ⇌ L-histidinol(1+) + NAD(+)  (intracellular)
   Genes: cbdb_A826 or MetaCyc_GJXW_715_MONOMER
   KEGG R03012